AGORA2 Escherichia coli W26: Transport, periplasmatic (part 4 of 6)
Organism: Escherichia coli W26
1147 reactions.

reaction | equation | compartment | EC | gene rule | PMID
GLUt2pp: L-glutamate transport in via proton symport, periplasmatic | L-glutamate [periplasm] + H+ [periplasm] => L-glutamate [cytosol] + H+ [cytosol] | several | - | - | -
r1144pp: Major Facilitator (Mfs) Tcdb:2.A.18.6.3, periplasmatic | L-glutamate [periplasm] + Sodium [periplasm] => L-glutamate [cytosol] + Sodium [cytosol] | several | - | - | -
GLYASNtex: Glycyl-L-asparagine diffusion extracellular to periplasm | Glycyl-L-asparagine [extracellular space] <=> Glycyl-L-asparagine [periplasm] | several | - | - | -
GLYASNabcpp: Glycyl-L-asparagine transport via ABC system, periplasmatic | ATP [cytosol] + Glycyl-L-asparagine [periplasm] + H2O [cytosol] => ADP [cytosol] + Glycyl-L-asparagine [cytosol] + H+ [cytosol] + phosphate [cytosol] | several | - | - | -
GLYASPtex: Glycyl-L-aspartate diffusion extracellular to periplasm | Glycyl-L-aspartate [extracellular space] <=> Glycyl-L-aspartate [periplasm] | several | - | - | -
GLYASPabcpp: Glycyl-L-aspartate transport via ABC system, periplasmatic | ATP [cytosol] + Glycyl-L-aspartate [periplasm] + H2O [cytosol] => ADP [cytosol] + Glycyl-L-aspartate [cytosol] + H+ [cytosol] + phosphate [cytosol] | several | - | - | -
GLYBtex: glycine betaine diffusion extracellular to periplasm | glycine betaine [extracellular space] <=> glycine betaine [periplasm] | several | - | - | -
GLYBabcpp: Glycine betaine transport via ABC system, periplasmatic | ATP [cytosol] + glycine betaine [periplasm] + H2O [cytosol] => ADP [cytosol] + glycine betaine [cytosol] + H+ [cytosol] + phosphate [cytosol] | several | - | - | -
GLYBt2rpp: Glycine betaine transport via proton symport, reversible, periplasmatic | glycine betaine [periplasm] + H+ [periplasm] <=> glycine betaine [cytosol] + H+ [cytosol] | several | - | - | -
GLYC3Ptex: Glycerol 3-phosphate diffusion extracellular to periplasm | Glycerol 3-phosphate [extracellular space] <=> Glycerol 3-phosphate [periplasm] | several | - | - | -
GLYC3Pabcpp: sn-Glycerol 3-phosphate transport via ABC system, periplasmatic | ATP [cytosol] + Glycerol 3-phosphate [periplasm] + H2O [cytosol] => ADP [cytosol] + Glycerol 3-phosphate [cytosol] + H+ [cytosol] + phosphate [cytosol] | several | 3.6.3.20 | - | -
GLYC3Ptipp: glycerol-3-phosphate transport in via proton symport irreversible, periplasmatic | Glycerol 3-phosphate [periplasm] + H+ [periplasm] => Glycerol 3-phosphate [cytosol] + H+ [cytosol] | several | - | - | -
GLYCLTtex: glycolate diffusion extracellular to periplasm | glycolate [extracellular space] <=> glycolate [periplasm] | several | - | - | -
GLYCLTt2rpp: glycolate transport via proton symport, reversible, periplasmatic | glycolate [periplasm] + H+ [periplasm] <=> glycolate [cytosol] + H+ [cytosol] | several | - | - | -
GLYCYStex: Gly-Cys diffusion extracellular to periplasm | Gly-Cys [extracellular space] <=> Gly-Cys [periplasm] | several | - | - | -
GLYCYSabcpp: Gly-Cys ABC transporter, periplasmatic | ATP [cytosol] + Gly-Cys [periplasm] + H2O [cytosol] => ADP [cytosol] + Gly-Cys [cytosol] + H+ [cytosol] + phosphate [cytosol] | several | - | - | -
GLYCtex: Glycerol diffusion extracellular to periplasm | Glycerol [extracellular space] <=> Glycerol [periplasm] | several | - | - | -
GLYCtpp: Glycerol Transport via Channel, periplasmatic | Glycerol [cytosol] <=> Glycerol [periplasm] | several | - | - | -
GLYGLNtex: Glycyl-L-glutamine diffusion extracellular to periplasm | Glycyl-L-glutamine [extracellular space] <=> Glycyl-L-glutamine [periplasm] | several | - | - | -
GLYGLNabcpp: Glycyl-L-glutamine transport via ABC system, periplasmatic | ATP [cytosol] + Glycyl-L-glutamine [periplasm] + H2O [cytosol] => ADP [cytosol] + Glycyl-L-glutamine [cytosol] + H+ [cytosol] + phosphate [cytosol] | several | - | - | -
GLYGLUtex: Glycyl-L-glutamate diffusion extracellular to periplasm | Glycyl-L-glutamate [extracellular space] <=> Glycyl-L-glutamate [periplasm] | several | - | - | -
GLYGLUabcpp: Glycyl-L-glutamate transport via ABC system, periplasmatic | ATP [cytosol] + Glycyl-L-glutamate [periplasm] + H2O [cytosol] => ADP [cytosol] + Glycyl-L-glutamate [cytosol] + H+ [cytosol] + phosphate [cytosol] | several | - | - | -
GLYLEUtex: Glycylleucine diffusion extracellular to periplasm | Glycylleucine [extracellular space] <=> Glycylleucine [periplasm] | several | - | - | -
GLYLEUPEPT1tcpp: Transport of Glycylleucine by the Apical Pept1 Amino Acid Transporters, periplasmatic | Glycylleucine [periplasm] + H+ [periplasm] => Glycylleucine [cytosol] + H+ [cytosol] | several | - | - | -
GLYMETtex: Glycyl-L-methionine diffusion extracellular to periplasm | Glycyl-L-methionine [extracellular space] <=> Glycyl-L-methionine [periplasm] | several | - | - | -
GLYMETabcpp: Glycyl-L-methionine transport via ABC system, periplasmatic | ATP [cytosol] + Glycyl-L-methionine [periplasm] + H2O [cytosol] => ADP [cytosol] + Glycyl-L-methionine [cytosol] + H+ [cytosol] + phosphate [cytosol] | several | - | - | -
GLYPHEtex: Glycylphenylalanine diffusion extracellular to periplasm | Glycylphenylalanine [extracellular space] <=> Glycylphenylalanine [periplasm] | several | - | - | -
GLYPHEabcpp: Glycyl-L-phenylalanine transport via ABC system, periplasmatic | ATP [cytosol] + Glycylphenylalanine [periplasm] + H2O [cytosol] => ADP [cytosol] + Glycylphenylalanine [cytosol] + H+ [cytosol] + phosphate [cytosol] | several | - | - | -
GLYPROtex: Glycylproline diffusion extracellular to periplasm | Glycylproline [extracellular space] <=> Glycylproline [periplasm] | several | - | - | -
GLYPROabcpp: Glycyl-L-proline transport via ABC system, periplasmatic | ATP [cytosol] + Glycylproline [periplasm] + H2O [cytosol] => ADP [cytosol] + Glycylproline [cytosol] + H+ [cytosol] + phosphate [cytosol] | several | - | - | -
GLYTYRtex: Glycyl-L-tyrosine diffusion extracellular to periplasm | Glycyl-L-tyrosine [extracellular space] <=> Glycyl-L-tyrosine [periplasm] | several | - | - | -
GLYTYRabcpp: Glycyl-L-tyrosine transport via ABC system, periplasmatic | ATP [cytosol] + Glycyl-L-tyrosine [periplasm] + H2O [cytosol] => ADP [cytosol] + Glycyl-L-tyrosine [cytosol] + H+ [cytosol] + phosphate [cytosol] | several | - | - | -
GLYtex: Glycine diffusion extracellular to periplasm | Glycine [extracellular space] <=> Glycine [periplasm] | several | - | - | -
GLYt2rpp: Glycine Reversible Transport via Proton Symport, periplasmatic | Glycine [periplasm] + H+ [periplasm] <=> Glycine [cytosol] + H+ [cytosol] | several | - | - | -
GMFL_GLCtex: Gemfibrozil 1-O-Beta-Glucuronide diffusion extracellular to periplasm | Gemfibrozil 1-O-Beta-Glucuronide [extracellular space] <=> Gemfibrozil 1-O-Beta-Glucuronide [periplasm] | several | - | - | -
GMFL_GLCt2pp: Glucuronate transport in via proton symport Gemfibrozil 1-O-Beta-Glucuronide, periplasmatic | Gemfibrozil 1-O-Beta-Glucuronide [periplasm] + H+ [periplasm] => Gemfibrozil 1-O-Beta-Glucuronide [cytosol] + H+ [cytosol] | several | - | - | -
GMFL_MIII_GLCtex: M3 Glucuronide diffusion extracellular to periplasm | M3 Glucuronide [extracellular space] <=> M3 Glucuronide [periplasm] | several | - | - | -
GMFL_MIII_GLCt2pp: Glucuronate transport in via proton symport M3 Glucuronide, periplasmatic | M3 Glucuronide [periplasm] + H+ [periplasm] => M3 Glucuronide [cytosol] + H+ [cytosol] | several | - | - | -
GMFL_MIIItepp: beta-glucuronidase reaction product export Gemfibrozil M3 (Benzoic Acid Metabolite), periplasmatic | Gemfibrozil M3 (Benzoic Acid Metabolite) [cytosol] => Gemfibrozil M3 (Benzoic Acid Metabolite) [periplasm] | several | - | - | -
GMFL_MIIItex: Gemfibrozil M3 (Benzoic Acid Metabolite) diffusion extracellular to periplasm | Gemfibrozil M3 (Benzoic Acid Metabolite) [extracellular space] <=> Gemfibrozil M3 (Benzoic Acid Metabolite) [periplasm] | several | - | - | -
GMFL_MII_GLCtex: M2 Glucuronide diffusion extracellular to periplasm | M2 Glucuronide [extracellular space] <=> M2 Glucuronide [periplasm] | several | - | - | -
GMFL_MII_GLCt2pp: Glucuronate transport in via proton symport M2 Glucuronide, periplasmatic | M2 Glucuronide [periplasm] + H+ [periplasm] => M2 Glucuronide [cytosol] + H+ [cytosol] | several | - | - | -
GMFL_MIItepp: beta-glucuronidase reaction product export Gemfibrozil M2 (Benzyl Alcohol Metabolite), periplasmatic | Gemfibrozil M2 (Benzyl Alcohol Metabolite) [cytosol] => Gemfibrozil M2 (Benzyl Alcohol Metabolite) [periplasm] | several | - | - | -
GMFL_MIItex: Gemfibrozil M2 (Benzyl Alcohol Metabolite) diffusion extracellular to periplasm | Gemfibrozil M2 (Benzyl Alcohol Metabolite) [extracellular space] <=> Gemfibrozil M2 (Benzyl Alcohol Metabolite) [periplasm] | several | - | - | -
GMFL_MI_GLCtex: M1 Glucuronide diffusion extracellular to periplasm | M1 Glucuronide [extracellular space] <=> M1 Glucuronide [periplasm] | several | - | - | -
GMFL_MI_GLCt2pp: Glucuronate transport in via proton symport M1 Glucuronide, periplasmatic | M1 Glucuronide [periplasm] + H+ [periplasm] => M1 Glucuronide [cytosol] + H+ [cytosol] | several | - | - | -
GMFL_MItepp: beta-glucuronidase reaction product export Gemfibrozil M1 (4-Ring Hydroxylated Metabolite), periplasmatic | Gemfibrozil M1 (4-Ring Hydroxylated Metabolite) [cytosol] => Gemfibrozil M1 (4-Ring Hydroxylated Metabolite) [periplasm] | several | - | - | -
GMFL_MItex: Gemfibrozil M1 (4-Ring Hydroxylated Metabolite) diffusion extracellular to periplasm | Gemfibrozil M1 (4-Ring Hydroxylated Metabolite) [extracellular space] <=> Gemfibrozil M1 (4-Ring Hydroxylated Metabolite) [periplasm] | several | - | - | -
GMFLtepp: beta-glucuronidase reaction product export Gemfibrozil, periplasmatic | Gemfibrozil [cytosol] => Gemfibrozil [periplasm] | several | - | - | -
GMFLtex: Gemfibrozil diffusion extracellular to periplasm | Gemfibrozil [extracellular space] <=> Gemfibrozil [periplasm] | several | - | - | -
GSNtex: Guanosine diffusion extracellular to periplasm | Guanosine [extracellular space] <=> Guanosine [periplasm] | several | - | - | -
GSNt2rpp: Guanosine Transport in via Proton Symport Reversible, periplasmatic | Guanosine [periplasm] + H+ [periplasm] <=> Guanosine [cytosol] + H+ [cytosol] | several | - | - | -
GTACMPtex: glucuronide-thiomethyl-acetaminophen conjugate diffusion extracellular to periplasm | glucuronide-thiomethyl-acetaminophen conjugate [extracellular space] <=> glucuronide-thiomethyl-acetaminophen conjugate [periplasm] | several | - | - | -
GTACMPt2pp: Glucuronate transport in via proton symport glucuronide-thiomethyl-acetaminophen conjugate, periplasmatic | glucuronide-thiomethyl-acetaminophen conjugate [periplasm] + H+ [periplasm] => glucuronide-thiomethyl-acetaminophen conjugate [cytosol] + H+ [cytosol] | several | - | - | -
H2Otex: Water diffusion extracellular to periplasm | H2O [extracellular space] <=> H2O [periplasm] | several | - | - | -
H2Otpp: H2O Transport via Diffusion, periplasmatic | H2O [periplasm] <=> H2O [cytosol] | several | - | - | -
H2tdpp: hydrogen transport, periplasmatic | Hydrogen [cytosol] <=> Hydrogen [periplasm] | several | - | - | -
H2tex: Hydrogen diffusion extracellular to periplasm | Hydrogen [extracellular space] <=> Hydrogen [periplasm] | several | - | - | -
HDCAtex: Hexadecanoate (n-C16:0) diffusion extracellular to periplasm | Hexadecanoate (n-C16:0) [extracellular space] <=> Hexadecanoate (n-C16:0) [periplasm] | several | - | - | -
HDCAt2pp: Hexadecanoate transport via proton symport, periplasmatic | H+ [periplasm] + Hexadecanoate (n-C16:0) [periplasm] => H+ [cytosol] + Hexadecanoate (n-C16:0) [cytosol] | several | - | - | -
HEXStex: hexanesulfonate diffusion extracellular to periplasm | hexanesulfonate [extracellular space] <=> hexanesulfonate [periplasm] | several | - | - | -
HEXSabcpp: hexanesulfonate transport via ABC system, periplasmatic | ATP [cytosol] + H2O [cytosol] + hexanesulfonate [periplasm] => ADP [cytosol] + H+ [cytosol] + hexanesulfonate [cytosol] + phosphate [cytosol] | several | - | - | -
HG2abcpp: Mercury (Hg+2) ABC transporter, periplasmatic | ATP [cytosol] + H2O [cytosol] + Hg2+ [cytosol] => ADP [cytosol] + H+ [cytosol] + Hg2+ [periplasm] + phosphate [cytosol] | several | - | - | -
HG2tex: Hg2+ diffusion extracellular to periplasm | Hg2+ [extracellular space] <=> Hg2+ [periplasm] | several | - | - | -
HIS_Ltex: L-histidine diffusion extracellular to periplasm | L-histidine [extracellular space] <=> L-histidine [periplasm] | several | - | - | -
HISCAT1pp: Transport of L-Histidine by Y+ Transporter, periplasmatic | L-histidine [cytosol] <=> L-histidine [periplasm] | several | - | - | -
HISabcpp: L-histidine transport via ABC system, periplasmatic | ATP [cytosol] + H2O [cytosol] + L-histidine [periplasm] => ADP [cytosol] + H+ [cytosol] + L-histidine [cytosol] + phosphate [cytosol] | several | 3.6.3.21 | - | -
HISt2pp: L histidine transport in via proton symport, periplasmatic | H+ [periplasm] + L-histidine [periplasm] => H+ [cytosol] + L-histidine [cytosol] | several | - | - | -
HST_37_DIGLCtex: Hesperetin 3,7-Diglucuronide diffusion extracellular to periplasm | Hesperetin 3,7-Diglucuronide [extracellular space] <=> Hesperetin 3,7-Diglucuronide [periplasm] | several | - | - | -
HST_37_DIGLCt2pp: Glucuronate transport in via proton symport Hesperetin 3 7-Diglucuronide, periplasmatic | H+ [periplasm] + Hesperetin 3,7-Diglucuronide [periplasm] => H+ [cytosol] + Hesperetin 3,7-Diglucuronide [cytosol] | several | - | - | -
HST_3GLC_7Stex: Hesperetin 3-O-Glucuronide 7-Sulfate diffusion extracellular to periplasm | Hesperetin 3-O-Glucuronide 7-Sulfate [extracellular space] <=> Hesperetin 3-O-Glucuronide 7-Sulfate [periplasm] | several | - | - | -
HST_3GLC_7St2pp: Glucuronate transport in via proton symport Hesperetin 3-O-Glucuronide 7-Sulfate, periplasmatic | H+ [periplasm] + Hesperetin 3-O-Glucuronide 7-Sulfate [periplasm] => H+ [cytosol] + Hesperetin 3-O-Glucuronide 7-Sulfate [cytosol] | several | - | - | -
HST_3_GLCtex: Hesperetin 3-O-Glucuronide (Aglycone Of Hesperidin) diffusion extracellular to periplasm | Hesperetin 3-O-Glucuronide (Aglycone Of Hesperidin) [extracellular space] <=> Hesperetin 3-O-Glucuronide (Aglycone Of Hesperidin) [periplasm] | several | - | - | -
HST_3_GLCt2pp: Glucuronate transport in via proton symport Hesperetin 3-O-Glucuronide (Aglycone Of Hesperidin), periplasmatic | H+ [periplasm] + Hesperetin 3-O-Glucuronide (Aglycone Of Hesperidin) [periplasm] => H+ [cytosol] + Hesperetin 3-O-Glucuronide (Aglycone Of Hesperidin) [cytosol] | several | - | - | -
HST_3_GLCtepp: beta-glucuronidase reaction product export Hesperetin 3-O-Glucuronide (Aglycone Of Hesperidin), periplasmatic | Hesperetin 3-O-Glucuronide (Aglycone Of Hesperidin) [cytosol] => Hesperetin 3-O-Glucuronide (Aglycone Of Hesperidin) [periplasm] | several | - | - | -
HST_3_Stepp: beta-glucuronidase reaction product export Hesperetin 3-O-Sulfate, periplasmatic | Hesperetin 3-O-Sulfate [cytosol] => Hesperetin 3-O-Sulfate [periplasm] | several | - | - | -
HST_3_Stex: Hesperetin 3-O-Sulfate diffusion extracellular to periplasm | Hesperetin 3-O-Sulfate [extracellular space] <=> Hesperetin 3-O-Sulfate [periplasm] | several | - | - | -
HST_7GLC_3Stex: Hesperetin 7-O-Glucuronide 3-Sulfate diffusion extracellular to periplasm | Hesperetin 7-O-Glucuronide 3-Sulfate [extracellular space] <=> Hesperetin 7-O-Glucuronide 3-Sulfate [periplasm] | several | - | - | -
HST_7GLC_3St2pp: Glucuronate transport in via proton symport Hesperetin 7-O-Glucuronide 3-Sulfate, periplasmatic | H+ [periplasm] + Hesperetin 7-O-Glucuronide 3-Sulfate [periplasm] => H+ [cytosol] + Hesperetin 7-O-Glucuronide 3-Sulfate [cytosol] | several | - | - | -
HST_7_GLCtex: Hesperetin 7-O-Glucuronide (Aglycone Of Hesperidin) diffusion extracellular to periplasm | Hesperetin 7-O-Glucuronide (Aglycone Of Hesperidin) [extracellular space] <=> Hesperetin 7-O-Glucuronide (Aglycone Of Hesperidin) [periplasm] | several | - | - | -
HST_7_GLCt2pp: Glucuronate transport in via proton symport Hesperetin 7-O-Glucuronide (Aglycone Of Hesperidin), periplasmatic | H+ [periplasm] + Hesperetin 7-O-Glucuronide (Aglycone Of Hesperidin) [periplasm] => H+ [cytosol] + Hesperetin 7-O-Glucuronide (Aglycone Of Hesperidin) [cytosol] | several | - | - | -
HST_7_GLCtepp: beta-glucuronidase reaction product export Hesperetin 7-O-Glucuronide (Aglycone Of Hesperidin), periplasmatic | Hesperetin 7-O-Glucuronide (Aglycone Of Hesperidin) [cytosol] => Hesperetin 7-O-Glucuronide (Aglycone Of Hesperidin) [periplasm] | several | - | - | -
HST_7_Stepp: beta-glucuronidase reaction product export Hesperetin 7-O-Sulfate, periplasmatic | Hesperetin 7-O-Sulfate [cytosol] => Hesperetin 7-O-Sulfate [periplasm] | several | - | - | -
HST_7_Stex: Hesperetin 7-O-Sulfate diffusion extracellular to periplasm | Hesperetin 7-O-Sulfate [extracellular space] <=> Hesperetin 7-O-Sulfate [periplasm] | several | - | - | -
HSTtepp: beta-glucuronidase reaction product export Hesperetin, periplasmatic | Hesperetin [cytosol] => Hesperetin [periplasm] | several | - | - | -
HSTtex: Hesperetin diffusion extracellular to periplasm | Hesperetin [extracellular space] <=> Hesperetin [periplasm] | several | - | - | -
HXANtex: Hypoxanthine diffusion extracellular to periplasm | Hypoxanthine [extracellular space] <=> Hypoxanthine [periplasm] | several | - | - | -
HYXNtipp: Hypoxanthine transport irreversible, periplasmatic | Hypoxanthine [periplasm] => Hypoxanthine [cytosol] | several | - | - | -
Htex: proton diffusion extracellular to periplasm | H+ [extracellular space] <=> H+ [periplasm] | several | - | - | -
IBUPGLUCtex: ibuprofen acyl glucuronide diffusion extracellular to periplasm | ibuprofen acyl glucuronide [extracellular space] <=> ibuprofen acyl glucuronide [periplasm] | several | - | - | -
IBUPGLUCt2pp: Glucuronate transport in via proton symport ibuprofen acyl glucuronide, periplasmatic | H+ [periplasm] + ibuprofen acyl glucuronide [periplasm] => H+ [cytosol] + ibuprofen acyl glucuronide [cytosol] | several | - | - | -
IBUP_Stepp: beta-glucuronidase reaction product export ibuprofen-S, periplasmatic | ibuprofen-S [cytosol] => ibuprofen-S [periplasm] | several | - | - | -
IBUP_Stex: ibuprofen-S diffusion extracellular to periplasm | ibuprofen-S [extracellular space] <=> ibuprofen-S [periplasm] | several | - | - | -
IDON_Ltex: L-Idonate diffusion extracellular to periplasm | L-Idonate [extracellular space] <=> L-Idonate [periplasm] | several | - | - | -
IDONt2rpp: L-idonate transport via proton symport, reversible, periplasmatic | H+ [periplasm] + L-Idonate [periplasm] <=> H+ [cytosol] + L-Idonate [cytosol] | several | 3.6.3 | - | -
ILE_Ltex: L-isoleucine diffusion extracellular to periplasm | L-isoleucine [extracellular space] <=> L-isoleucine [periplasm] | several | - | - | -
ILEabcpp: L-isoleucine transport via ABC system, periplasmatic | ATP [cytosol] + H2O [cytosol] + L-isoleucine [periplasm] => ADP [cytosol] + H+ [cytosol] + L-isoleucine [cytosol] + phosphate [cytosol] | several | - | - | -
ILEt2rpp: L-isoleucine reversible transport via proton symport, periplasmatic | H+ [periplasm] + L-isoleucine [periplasm] <=> H+ [cytosol] + L-isoleucine [cytosol] | several | - | - | -
IMN_GLCtex: Indomethacin Glucuronide diffusion extracellular to periplasm | Indomethacin Glucuronide [extracellular space] <=> Indomethacin Glucuronide [periplasm] | several | - | - | -
IMN_GLCt2pp: Glucuronate transport in via proton symport Indomethacin Glucuronide, periplasmatic | H+ [periplasm] + Indomethacin Glucuronide [periplasm] => H+ [cytosol] + Indomethacin Glucuronide [cytosol] | several | - | - | -
IMNtepp: beta-glucuronidase reaction product export Indomethacin, periplasmatic | Indomethacin [cytosol] => Indomethacin [periplasm] | several | - | - | -
IMNtex: Indomethacin diffusion extracellular to periplasm | Indomethacin [extracellular space] <=> Indomethacin [periplasm] | several | - | - | -
IND3ACtex: indole-3-acetate diffusion extracellular to periplasm | indole-3-acetate [extracellular space] <=> indole-3-acetate [periplasm] | several | - | - | -
IND3ACt2rpp: Indole-3-acetate transport in via proton symport reversible, periplasmatic | H+ [periplasm] + indole-3-acetate [periplasm] <=> H+ [cytosol] + indole-3-acetate [cytosol] | several | - | - | -
INDOLEtex: Indole diffusion extracellular to periplasm | Indole [extracellular space] <=> Indole [periplasm] | several | - | - | -
INDOLEt2rpp: Indole transport via proton symport, reversible, periplasmatic | H+ [periplasm] + Indole [periplasm] <=> H+ [cytosol] + Indole [cytosol] | several | - | - | -
INStex: Inosine diffusion extracellular to periplasm | Inosine [extracellular space] <=> Inosine [periplasm] | several | - | - | -
INSt2pp: Inosine Transport in via Proton Symport, Reversible, periplasmatic | H+ [periplasm] + Inosine [periplasm] <=> H+ [cytosol] + Inosine [cytosol] | several | - | - | -
INV_M1tex: Indanyl Glucuronide M1 diffusion extracellular to periplasm | Indanyl Glucuronide M1 [extracellular space] <=> Indanyl Glucuronide M1 [periplasm] | several | - | - | -
INV_M1t2pp: Glucuronate transport in via proton symport Indanyl Glucuronide M1, periplasmatic | H+ [periplasm] + Indanyl Glucuronide M1 [periplasm] => H+ [cytosol] + Indanyl Glucuronide M1 [cytosol] | several | - | - | -
INVtepp: beta-glucuronidase reaction product export Indinavir, periplasmatic | Indinavir [cytosol] => Indinavir [periplasm] | several | - | - | -
INVtex: Indinavir diffusion extracellular to periplasm | Indinavir [extracellular space] <=> Indinavir [periplasm] | several | - | - | -
ISETACtex: Isethionic acid diffusion extracellular to periplasm | Isethionic acid [extracellular space] <=> Isethionic acid [periplasm] | several | - | - | -
ISETACabcpp: isethionate transport via ABC system, periplasmatic | ATP [cytosol] + H2O [cytosol] + Isethionic acid [periplasm] => ADP [cytosol] + H+ [cytosol] + Isethionic acid [cytosol] + phosphate [cytosol] | several | - | - | -
ISNZDtex: Isoniazid diffusion extracellular to periplasm | Isoniazid [extracellular space] <=> Isoniazid [periplasm] | several | - | - | -
ISNZDppp: Isoniazid permease, periplasmatic | Isoniazid [periplasm] <=> Isoniazid [cytosol] | several | - | - | -
ISOSORBIDE_5MN_GLCtex: Isosorbide 5-Mononitrate 2-Beta-D-Glucuronide diffusion extracellular to periplasm | Isosorbide 5-Mononitrate 2-Beta-D-Glucuronide [extracellular space] <=> Isosorbide 5-Mononitrate 2-Beta-D-Glucuronide [periplasm] | several | - | - | -
ISOSORBIDE_5MN_GLCt2pp: Glucuronate transport in via proton symport Isosorbide 5-Mononitrate 2-Beta-D-Glucuronide, periplasmatic | H+ [periplasm] + Isosorbide 5-Mononitrate 2-Beta-D-Glucuronide [periplasm] => H+ [cytosol] + Isosorbide 5-Mononitrate 2-Beta-D-Glucuronide [cytosol] | several | - | - | -
ISOSORBIDE_5MNtepp: beta-glucuronidase reaction product export Isosorbide 5-Mononitrate, periplasmatic | Isosorbide 5-Mononitrate [cytosol] => Isosorbide 5-Mononitrate [periplasm] | several | - | - | -
ISOSORBIDE_5MNtex: Isosorbide 5-Mononitrate  diffusion extracellular to periplasm | Isosorbide 5-Mononitrate [extracellular space] <=> Isosorbide 5-Mononitrate [periplasm] | several | - | - | -
KPROFEN_GLCtex: Ketoprofen Glucuronide diffusion extracellular to periplasm | Ketoprofen Glucuronide [extracellular space] <=> Ketoprofen Glucuronide [periplasm] | several | - | - | -
KPROFEN_GLCt2pp: Glucuronate transport in via proton symport Ketoprofen Glucuronide, periplasmatic | H+ [periplasm] + Ketoprofen Glucuronide [periplasm] => H+ [cytosol] + Ketoprofen Glucuronide [cytosol] | several | - | - | -
KPROFENtepp: beta-glucuronidase reaction product export Ketoprofen (2-(3-Benzoylphenyl)Propionic Acid), periplasmatic | Ketoprofen (2-(3-Benzoylphenyl)Propionic Acid) [cytosol] => Ketoprofen (2-(3-Benzoylphenyl)Propionic Acid) [periplasm] | several | - | - | -
KPROFENtex: Ketoprofen (2-(3-Benzoylphenyl)Propionic Acid) diffusion extracellular to periplasm | Ketoprofen (2-(3-Benzoylphenyl)Propionic Acid) [extracellular space] <=> Ketoprofen (2-(3-Benzoylphenyl)Propionic Acid) [periplasm] | several | - | - | -
Ktex: potassium diffusion extracellular to periplasm | potassium [extracellular space] <=> potassium [periplasm] | several | - | - | -
Kt1rpp: potassium transport via uniport reversible (facilitated diffusion), periplasmatic | potassium [periplasm] <=> potassium [cytosol] | several | - | - | -
Kt3pp: potassium proton antiporter irreversible, periplasmatic | H+ [periplasm] + potassium [cytosol] => H+ [cytosol] + potassium [periplasm] | several | - | - | -
LACTLtex: Lactulose diffusion extracellular to periplasm | Lactulose [extracellular space] <=> Lactulose [periplasm] | several | - | - | -
LACTLtpp: Lactulose transport via proton symport, periplasmatic | H+ [periplasm] + Lactulose [periplasm] <=> H+ [cytosol] + Lactulose [cytosol] | several | - | - | -
LAC_Dtex: D-lactate diffusion extracellular to periplasm | D-lactate [extracellular space] <=> D-lactate [periplasm] | several | - | - | -
D_LACt2pp: D-Lactate Transport via Proton Symport, periplasmatic | H+ [periplasm] + D-lactate [periplasm] <=> H+ [cytosol] + D-lactate [cytosol] | several | - | - | -
LAC_Ltex: L-lactate diffusion extracellular to periplasm | L-lactate [extracellular space] <=> L-lactate [periplasm] | several | - | - | -
L_LACt2rpp: L-Lactate Reversible Transport via Proton Symport, periplasmatic | H+ [periplasm] + L-lactate [periplasm] <=> H+ [cytosol] + L-lactate [cytosol] | several | - | - | -
LCTStex: Lactose diffusion extracellular to periplasm | Lactose [extracellular space] <=> Lactose [periplasm] | several | - | - | -
LCTSabcpp: lactose transport via ABC system (import), periplasmatic | ATP [cytosol] + H2O [cytosol] + Lactose [periplasm] => ADP [cytosol] + H+ [cytosol] + Lactose [cytosol] + phosphate [cytosol] | several | - | - | -
LCTStpp: Lactose transport via proton symport, periplasmatic | H+ [periplasm] + Lactose [periplasm] <=> H+ [cytosol] + Lactose [cytosol] | several | - | - | -
LCYSTtex: L-cysteate(1-) diffusion extracellular to periplasm | L-cysteate(1-) [extracellular space] <=> L-cysteate(1-) [periplasm] | several | - | - | -
LCYSTabcpp: L-cysteate transport via ABC system, periplasmatic | L-cysteate(1-) [periplasm] + ATP [cytosol] + H2O [cytosol] => L-cysteate(1-) [cytosol] + ADP [cytosol] + H+ [cytosol] + phosphate [cytosol] | several | - | - | -
LEU_Ltex: L-leucine diffusion extracellular to periplasm | L-leucine [extracellular space] <=> L-leucine [periplasm] | several | - | - | -
LEUabcpp: L-leucine transport via ABC system, periplasmatic | ATP [cytosol] + H2O [cytosol] + L-leucine [periplasm] => ADP [cytosol] + H+ [cytosol] + L-leucine [cytosol] + phosphate [cytosol] | several | - | - | -
LEUt2rpp: L-leucine reversible transport via proton symport, periplasmatic | H+ [periplasm] + L-leucine [periplasm] <=> H+ [cytosol] + L-leucine [cytosol] | several | - | - | -
LST4EXPtepp: beta-glucuronidase reaction product export Losartan-E3174/ losartan-M6, periplasmatic | Losartan-E3174/ losartan-M6 [cytosol] => Losartan-E3174/ losartan-M6 [periplasm] | several | - | - | -
LST4EXPtex: Losartan-E3174/ losartan-M6 diffusion extracellular to periplasm | Losartan-E3174/ losartan-M6 [extracellular space] <=> Losartan-E3174/ losartan-M6 [periplasm] | several | - | - | -
LSTN1GLUCtex: Losartan-N1-glucuronide diffusion extracellular to periplasm | Losartan-N1-glucuronide [extracellular space] <=> Losartan-N1-glucuronide [periplasm] | several | - | - | -
LSTN1GLUCt2pp: Glucuronate transport in via proton symport Losartan-N1-glucuronide, periplasmatic | H+ [periplasm] + Losartan-N1-glucuronide [periplasm] => H+ [cytosol] + Losartan-N1-glucuronide [cytosol] | several | - | - | -
LSTNM4tex: Losartan-M4 (glucuronide derivative) diffusion extracellular to periplasm | Losartan-M4 (glucuronide derivative) [extracellular space] <=> Losartan-M4 (glucuronide derivative) [periplasm] | several | - | - | -
LSTNM4t2pp: Glucuronate transport in via proton symport Losartan-M4 (glucuronide derivative), periplasmatic | H+ [periplasm] + Losartan-M4 (glucuronide derivative) [periplasm] => H+ [cytosol] + Losartan-M4 (glucuronide derivative) [cytosol] | several | - | - | -
LSTNM7tex: Losartan-N2-glucuronide / Losartan-M7 diffusion extracellular to periplasm | Losartan-N2-glucuronide / Losartan-M7 [extracellular space] <=> Losartan-N2-glucuronide / Losartan-M7 [periplasm] | several | - | - | -
LSTNM7t2pp: Glucuronate transport in via proton symport Losartan-N2-glucuronide / Losartan-M7, periplasmatic | H+ [periplasm] + Losartan-N2-glucuronide / Losartan-M7 [periplasm] => H+ [cytosol] + Losartan-N2-glucuronide / Losartan-M7 [cytosol] | several | - | - | -
LSTNtepp: beta-glucuronidase reaction product export Losartan, periplasmatic | Losartan [cytosol] => Losartan [periplasm] | several | - | - | -
LSTNtex: Losartan diffusion extracellular to periplasm | Losartan [extracellular space] <=> Losartan [periplasm] | several | - | - | -
MALTHXtex: Maltohexaose diffusion extracellular to periplasm | Maltohexaose [extracellular space] <=> Maltohexaose [periplasm] | several | - | - | -
MALTHXabcpp: maltohexaose transport via ABC system, periplasmatic | ATP [cytosol] + H2O [cytosol] + Maltohexaose [periplasm] => ADP [cytosol] + H+ [cytosol] + Maltohexaose [cytosol] + phosphate [cytosol] | several | - | - | -
MALTTRtex: maltotriose diffusion extracellular to periplasm | maltotriose [extracellular space] <=> maltotriose [periplasm] | several | - | - | -
MALTTRabcpp: Maltotriose transport via ABC system, periplasmatic | ATP [cytosol] + H2O [cytosol] + maltotriose [periplasm] => ADP [cytosol] + H+ [cytosol] + maltotriose [cytosol] + phosphate [cytosol] | several | 3.6.3 | - | -
MALTtex: Maltose diffusion extracellular to periplasm | Maltose [extracellular space] <=> Maltose [periplasm] | several | - | - | -
MALTabcpp: maltose transport via ABC system, periplasmatic | ATP [cytosol] + H2O [cytosol] + Maltose [periplasm] => ADP [cytosol] + H+ [cytosol] + Maltose [cytosol] + phosphate [cytosol] | several | 3.6.3.19 | - | -
MALTptspp: maltose transport via PEP:Pyr PTS, periplasmatic | Maltose [periplasm] + Phosphoenolpyruvate [cytosol] => Maltose 6-phosphate [cytosol] + Pyruvate [cytosol] | several | - | - | -
MAL_Ltex: (S)-malate(2-) diffusion extracellular to periplasm | L-malate [extracellular space] <=> L-malate [periplasm] | several | - | - | -
MALt2_2pp: Malate transport via proton symport (2 H), periplasmatic | 2 H+ [periplasm] + L-malate [periplasm] => 2 H+ [cytosol] + L-malate [cytosol] | several | - | - | -
MAN6Ptex: D-Mannose 6-phosphate diffusion extracellular to periplasm | D-Mannose 6-phosphate [extracellular space] <=> D-Mannose 6-phosphate [periplasm] | several | - | - | -
MAN6Pt6_2pp: Mannose-6-phosphate transport via phosphate antiport, periplasmatic | D-Mannose 6-phosphate [periplasm] + 2 phosphate [cytosol] => D-Mannose 6-phosphate [cytosol] + 2 phosphate [periplasm] | several | - | - | -
MANTRtex: mannotriose (beta-1,4) diffusion extracellular to periplasm | mannotriose (beta-1,4) [extracellular space] <=> mannotriose (beta-1,4) [periplasm] | several | - | - | -
MANTRabcpp: mannotriose transport via ABC transporter, periplasmatic | ATP [cytosol] + H2O [cytosol] + mannotriose (beta-1,4) [periplasm] => ADP [cytosol] + H+ [cytosol] + mannotriose (beta-1,4) [cytosol] + phosphate [cytosol] | several | - | - | -
MANtex: D-Mannose diffusion extracellular to periplasm | D-Mannose [extracellular space] <=> D-Mannose [periplasm] | several | - | - | -
MANabcpp: mannose transport via ABC transporter, periplasmatic | ATP [cytosol] + H2O [cytosol] + D-Mannose [periplasm] => ADP [cytosol] + H+ [cytosol] + D-Mannose [cytosol] + phosphate [cytosol] | several | - | - | -
MANptspp: D-mannose transport via PEP:Pyr PTS, periplasmatic | D-Mannose [periplasm] + Phosphoenolpyruvate [cytosol] => D-Mannose 6-phosphate [cytosol] + Pyruvate [cytosol] | several | - | - | -
MDZGLCtex: Midazolam-Glucuronide diffusion extracellular to periplasm | Midazolam-Glucuronide [extracellular space] <=> Midazolam-Glucuronide [periplasm] | several | - | - | -
MDZGLCt2pp: Glucuronate transport in via proton symport Midazolam-glucuronide, periplasmatic | H+ [periplasm] + Midazolam-Glucuronide [periplasm] => H+ [cytosol] + Midazolam-Glucuronide [cytosol] | several | - | - | -
MDZ_GLCtex: Midazolam Glucuronide diffusion extracellular to periplasm | Midazolam Glucuronide [extracellular space] <=> Midazolam Glucuronide [periplasm] | several | - | - | -
MDZ_GLCt2pp: Glucuronate transport in via proton symport Midazolam Glucuronide, periplasmatic | H+ [periplasm] + Midazolam Glucuronide [periplasm] => H+ [cytosol] + Midazolam Glucuronide [cytosol] | several | - | - | -
MDZtepp: beta-glucuronidase reaction product export Midazolam, periplasmatic | Midazolam [cytosol] => Midazolam [periplasm] | several | - | - | -
MDZtex: Midazolam diffusion extracellular to periplasm | Midazolam [extracellular space] <=> Midazolam [periplasm] | several | - | - | -
MELIBtex: Melibiose diffusion extracellular to periplasm | Melibiose [extracellular space] <=> Melibiose [periplasm] | several | - | - | -
MELIBt2rpp: Melibiose transport in via symport, reversible, periplasmatic | H+ [periplasm] + Melibiose [periplasm] <=> H+ [cytosol] + Melibiose [cytosol] | several | - | - | -
MEOHtex: methanol diffusion extracellular to periplasm | methanol [extracellular space] <=> methanol [periplasm] | several | - | - | -
MEOHt2pp: Methanol Diffusion, periplasmatic | methanol [periplasm] <=> methanol [cytosol] | several | - | - | -
METALAtex: L-methionyl-L-alanine diffusion extracellular to periplasm | L-methionyl-L-alanine [extracellular space] <=> L-methionyl-L-alanine [periplasm] | several | - | - | -
METALAabcpp: L-methionyl-L-alanine transport via ABC system, periplasmatic | ATP [cytosol] + H2O [cytosol] + L-methionyl-L-alanine [periplasm] => ADP [cytosol] + H+ [cytosol] + L-methionyl-L-alanine [cytosol] + phosphate [cytosol] | several | - | - | -
METSOX_R_Ltex: L-methionine-R-sulfoxide diffusion extracellular to periplasm | L-methionine-R-sulfoxide [extracellular space] <=> L-methionine-R-sulfoxide [periplasm] | several | - | - | -
METSOX2abcpp: L-methionine R-oxide transport via ABC system, periplasmatic | ATP [cytosol] + H2O [cytosol] + L-methionine-R-sulfoxide [periplasm] => ADP [cytosol] + H+ [cytosol] + L-methionine-R-sulfoxide [cytosol] + phosphate [cytosol] | several | - | - | -
METSOX_S_Ltex: L-Methionine Sulfoxide diffusion extracellular to periplasm | L-Methionine Sulfoxide [extracellular space] <=> L-Methionine Sulfoxide [periplasm] | several | - | - | -
METSOX1abcpp: L-methionine S-oxide transport via ABC system, periplasmatic | ATP [cytosol] + H2O [cytosol] + L-Methionine Sulfoxide [periplasm] => ADP [cytosol] + H+ [cytosol] + L-Methionine Sulfoxide [cytosol] + phosphate [cytosol] | several | - | - | -
MET_Dtex: D-Methionine diffusion extracellular to periplasm | D-Methionine [extracellular space] <=> D-Methionine [periplasm] | several | - | - | -
METDabcpp: D-methionine transport via ABC system, periplasmatic | ATP [cytosol] + H2O [cytosol] + D-Methionine [periplasm] => ADP [cytosol] + H+ [cytosol] + D-Methionine [cytosol] + phosphate [cytosol] | several | - | - | -
MET_Ltex: L-methionine diffusion extracellular to periplasm | L-methionine [extracellular space] <=> L-methionine [periplasm] | several | - | - | -
METabcpp: L-methionine transport via ABC system, periplasmatic | ATP [cytosol] + H2O [cytosol] + L-methionine [periplasm] => ADP [cytosol] + H+ [cytosol] + L-methionine [cytosol] + phosphate [cytosol] | several | - | - | -
MG2tex: magnesium diffusion extracellular to periplasm | magnesium [extracellular space] <=> magnesium [periplasm] | several | - | - | -
MG2abcpp: magnesium transport via ABC system, periplasmatic | ATP [cytosol] + H2O [cytosol] + magnesium [periplasm] => ADP [cytosol] + H+ [cytosol] + magnesium [cytosol] + phosphate [cytosol] | several | - | - | -
MGt5pp: magnesium transport in/out via permease (no H+), periplasmatic | magnesium [cytosol] <=> magnesium [periplasm] | several | - | - | -
MISO_GLCtex: Misonidazole Glucuronide diffusion extracellular to periplasm | Misonidazole Glucuronide [extracellular space] <=> Misonidazole Glucuronide [periplasm] | several | - | - | -
MISO_GLCt2pp: Glucuronate transport in via proton symport Misonidazole Glucuronide, periplasmatic | H+ [periplasm] + Misonidazole Glucuronide [periplasm] => H+ [cytosol] + Misonidazole Glucuronide [cytosol] | several | - | - | -
MISOtepp: beta-glucuronidase reaction product export Misonidazole, periplasmatic | Misonidazole [cytosol] => Misonidazole [periplasm] | several | - | - | -